Citric acid cycle in Acinetobacter nosocomialis NIPH 2119
Subsystem of AGORA2 Acinetobacter nosocomialis NIPH 2119, a genome-scale metabolic model of Acinetobacter nosocomialis NIPH 2119, version 2.01. It holds 24 reactions and 17 genes.

reaction | equation | compartment | EC | gene rule | PMID
succinate dehyrdogenase | FADH2 + Ubiquinone-8 ⇌ FAD + Ubiquinol-8 | cytosol | 1.3.99.1 | (F984_RS22145 and F984_RS22140) or F984_RS22130 or F984_RS22135 | -
3-Carboxy-1-hydroxypropyl-ThPP:lipoamide | 3-Carboxy-1-hydroxypropyl-ThPP + lipoamide ⇌ S-Succinyldihydrolipoamide + Thiamine diphosphate | cytosol | 1.2.4.2 | F984_RS22150 | -
2-oxoglutarate dehydrogenase | 2-Oxoglutarate + H+ + Thiamine diphosphate → 3-Carboxy-1-hydroxypropyl-ThPP + CO2 | cytosol | 1.2.4.2 | F984_RS22150 | -
Aconitase | Citrate ⇌ Isocitrate | cytosol | 4.2.1.3 | - | -
aconitase (half-reaction B, Isocitrate hydro-lyase) | cis-Aconitate + H2O ⇌ Isocitrate | cytosol | 4.2.1.3 | F984_RS06890 or (F984_RS06890 and F984_RS15625) | -
Isocitrate Dehydrogenase (NADP) | Isocitrate + NADP+ → 2-Oxoglutarate + CO2 + NADPH | cytosol | 1.1.1.42 | - | -
Isocitrate lyase | Isocitrate → glyoxylate + Succinate | cytosol | 4.1.3.1 | F984_RS13370 | -
succinate dehydrogenase | FAD + Succinate ⇌ FADH2 + Fumarate | cytosol | 1.3.5.2 | F984_RS22130 or F984_RS22135 or (F984_RS22145 and F984_RS22140 and unknown gene) | -
fumarate reductase | Fumarate + Menaquinol 8 → Menaquinone 8 + Succinate | cytosol | 1.3.99.1 | F984_RS22140 or (unknown gene and F984_RS22135 and unknown genes and F984_RS22130 and unknown gene) or (F984_RS22140 and F984_RS22145) | -
Malate dehydrogenase (menaquinone 8 as acceptor) | L-malate + Menaquinone 8 → Menaquinol 8 + Oxaloacetate | cytosol | 1.1.5.4 | F984_RS13775 | -
citrate synthase | Acetyl-CoA + H2O + Oxaloacetate → Citrate + CoA + H+ | cytosol | 2.3.3.1, 2.3.3.16, 2.3.3.3 | - | -
aconitase (half-reaction A, Citrate hydro-lyase) | Citrate ⇌ cis-Aconitate + H2O | cytosol | 4.2.1.3 | F984_RS06890 or (F984_RS06890 and F984_RS15625) | -
Citrate Lyase | Citrate → Acetate + Oxaloacetate | cytosol | 4.1.3.6 | - | -
Malate Dehydrogenase | L-malate + NAD+ ⇌ H+ + NADH + Oxaloacetate | cytosol | 1.1.1.299, 1.1.1.37 | F984_RS20665 | -
Oxaloacetate synthase, reversible | Citrate + CoA + H+ ⇌ Acetyl-CoA + H2O + Oxaloacetate | cytosol | 2.3.3.1, 2.3.3.3, 4.1.3.7 | F984_RS22125 | -
succinate dehydrogenase (irreversible) | Ubiquinone-8 + Succinate → Fumarate + Ubiquinol-8 | cytosol | 1.3.5.2 | F984_RS22140 or (unknown gene and F984_RS22135 and F984_RS22130 and unknown genes or (F984_RS22140 and F984_RS22145) | -
fumarate reductase | 2-Demethylmenaquinol 8 + Fumarate → 2-Demethylmenaquinone 8 + Succinate | cytosol | 1.3.99.1 | F984_RS22140 or unknown genes and F984_RS22130 and F984_RS22135 and unknown gene) or (F984_RS22145 and F984_RS22140) | -
succinyl-CoA synthetase (ADP-forming) | ATP + CoA + Succinate ⇌ ADP + phosphate + Succinyl-CoA | cytosol | 6.2.1.5 | F984_RS22170 and F984_RS22165 | -
succinyl-CoA:enzyme N6-(dihydrolipoyl)lysine S-succinyltransferase, irreversible | dihydrolipoamide + Succinyl-CoA → S-Succinyldihydrolipoamide + CoA | cytosol | - | F984_RS22155 | -
fumarate reductase | Fumarate + Ubiquinol-8 → Ubiquinone-8 + Succinate | cytosol | 1.3.99.1 | - | -
Fumarase | Fumarate + H2O ⇌ L-malate | cytosol | 4.2.1.2 | F984_RS15880 or F984_RS07975 | -
(S)-Malate:FAD oxidoreductase, irreversible | FAD + L-malate → FADH2 + Oxaloacetate | cytosol | - | F984_RS13775 | -
Malate dehydrogenase (ubiquinone 8 as acceptor) | L-malate + Ubiquinone-8 → Oxaloacetate + Ubiquinol-8 | cytosol | 1.1.5.4 | F984_RS13775 | -
malic enzyme (NAD) | L-malate + NAD+ → CO2 + NADH + Pyruvate | cytosol | 1.1.1.38 | F984_RS17535 | -

Genes: F984_RS22150, F984_RS06890, F984_RS15625, F984_RS22140, F984_RS22135, F984_RS22130, F984_RS22145, F984_RS15880, F984_RS07975, F984_RS13370, F984_RS13775, F984_RS20665, F984_RS17535, F984_RS22125, F984_RS22170, F984_RS22165, F984_RS22155